SRR9206106.asm1 (Gibbons-Lab/2021_microbiome_course_data): Galactose metabolism
Organism: an organism or community that the file does not name
5 reactions and 4 genes.
The model file names no subsystems; reactions are grouped by the subsystem or pathway that their identifiers have in BiGG, VMH, KEGG or MetaCyc, so a group may be only a fragment of its pathway.

1. Galactose-6-phosphate isomerase (GAL6PI)
   D-Galactose 6-phosphate ⇌ D-Tagatose 6-phosphate  (cytosol)
   Genes: k141_106_110
   MetaNetX MNXR99928

2. CT6PT
   CTP + D-Tagatose 6-phosphate → CDP + H+ + D-Tagatose 1,6-biphosphate  (cytosol)
   Genes: k141_85_109

3. UT6PT
   D-Tagatose 6-phosphate + UTP → H+ + D-Tagatose 1,6-biphosphate + UDP  (cytosol)
   Genes: k141_85_109

4. Aldose 1-epimerase (galactose) (GALM2), EC 5.1.3.3
   Beta D-Galactose → D-Galactose  (cytosol)
   Genes: k141_40_55
   Rhea 28675, 28676; MetaNetX MNXR99987

5. Raffinose galactohydrolase (RAFGH), EC 3.2.1.22
   H2O + Raffinose → D-Galactose + Sucrose  (cytosol)
   Genes: k141_27_86
   KEGG R01103, R06070; MetaNetX MNXR103419